Pathway: Metabolic pathways - Thioalkalivibrio sulfidiphilus (part 1 of 6)
KEGG pathway tgr01100
Organism: Thioalkalivibrio sulfidiphilus (Prokaryotes > Bacteria > other Gammaproteobacteria > Thioalkalivibrio)
Projected from a reference pathway through KEGG orthologs, so not all of it need apply to this organism.
Class: Pathway map

Fatty acid biosynthesis, elongation (module M00083, complete in this genome):
Step 1: Acetyl-[acyl-carrier protein] + Malonyl-[acyl-carrier protein] <=> Acetoacetyl-[acp]. Acetyl-[acyl-carrier protein] + Malonyl-[acyl-carrier protein] <=> Acetoacetyl-[acp] + CO2 + Acyl-carrier protein (R04355, EC 2.3.1.179). Catalysed by 3-oxoacyl-[acyl-carrier-protein] synthase II: Tgr7_1833.
Step 2: Acetoacetyl-[acp] <=> (3R)-3-Hydroxybutanoyl-[acyl-carrier protein]. (3R)-3-Hydroxybutanoyl-[acyl-carrier protein] + NADP+ <=> Acetoacetyl-[acp] + NADPH + H+ (R04533, EC 1.1.1.100). Catalysed by 3-oxoacyl-[acyl-carrier protein] reductase: Tgr7_0904, Tgr7_1835.
Step 3: (3R)-3-Hydroxybutanoyl-[acyl-carrier protein] <=> But-2-enoyl-[acyl-carrier protein]. (3R)-3-Hydroxybutanoyl-[acyl-carrier protein] <=> But-2-enoyl-[acyl-carrier protein] + H2O (R04428, EC 4.2.1.59). Catalysed by 3-hydroxyacyl-[acyl-carrier protein] dehydratase / trans-2-decenoyl-[acyl-carrier protein] isomerase: Tgr7_2538; 3-hydroxyacyl-[acyl-carrier-protein] dehydratase: Tgr7_1170.
Step 4: But-2-enoyl-[acyl-carrier protein] <=> Butyryl-[acp]. Butyryl-[acp] + NAD+ <=> But-2-enoyl-[acyl-carrier protein] + NADH + H+ (R04429, EC 1.3.1.9). Catalysed by enoyl-[acyl-carrier protein] reductase I: Tgr7_0946. Alternatively: Butyryl-[acp] + NADP+ <=> But-2-enoyl-[acyl-carrier protein] + NADPH + H+ (R04430, EC 1.3.1.10). Catalysed by enoyl-[acyl-carrier protein] reductase I: Tgr7_0946.
Step 5: Butyryl-[acp] + Malonyl-[acyl-carrier protein] <=> 3-Oxohexanoyl-[acp]. Butyryl-[acp] + Malonyl-[acyl-carrier protein] <=> 3-Oxohexanoyl-[acp] + CO2 + Acyl-carrier protein (R04952, EC 2.3.1.179). Catalysed by 3-oxoacyl-[acyl-carrier-protein] synthase II: Tgr7_1833.
Step 6: 3-Oxohexanoyl-[acp] <=> (3R)-3-Hydroxyhexanoyl-[acyl-carrier protein]. (3R)-3-Hydroxyhexanoyl-[acyl-carrier protein] + NADP+ <=> 3-Oxohexanoyl-[acp] + NADPH + H+ (R04953, EC 1.1.1.100). Catalysed by 3-oxoacyl-[acyl-carrier protein] reductase: Tgr7_0904, Tgr7_1835.
Step 7: (3R)-3-Hydroxyhexanoyl-[acyl-carrier protein] <=> trans-Hex-2-enoyl-[acp]. (3R)-3-Hydroxyhexanoyl-[acyl-carrier protein] <=> trans-Hex-2-enoyl-[acp] + H2O (R04954, EC 4.2.1.59). Catalysed by 3-hydroxyacyl-[acyl-carrier protein] dehydratase / trans-2-decenoyl-[acyl-carrier protein] isomerase: Tgr7_2538; 3-hydroxyacyl-[acyl-carrier-protein] dehydratase: Tgr7_1170.
Step 8: trans-Hex-2-enoyl-[acp] <=> Hexanoyl-[acp]. Hexanoyl-[acp] + NAD+ <=> trans-Hex-2-enoyl-[acp] + NADH + H+ (R04955, EC 1.3.1.9). Catalysed by enoyl-[acyl-carrier protein] reductase I: Tgr7_0946. Alternatively: Hexanoyl-[acp] + NADP+ <=> trans-Hex-2-enoyl-[acp] + NADPH + H+ (R04956, EC 1.3.1.10). Catalysed by enoyl-[acyl-carrier protein] reductase I: Tgr7_0946.
Step 9: Hexanoyl-[acp] + Malonyl-[acyl-carrier protein] <=> 3-Oxooctanoyl-[acp]. Hexanoyl-[acp] + Malonyl-[acyl-carrier protein] <=> 3-Oxooctanoyl-[acp] + CO2 + Acyl-carrier protein (R04957, EC 2.3.1.179). Catalysed by 3-oxoacyl-[acyl-carrier-protein] synthase II: Tgr7_1833.
Step 10: 3-Oxooctanoyl-[acp] <=> (3R)-3-Hydroxyoctanoyl-[acyl-carrier protein]. (3R)-3-Hydroxyoctanoyl-[acyl-carrier protein] + NADP+ <=> 3-Oxooctanoyl-[acp] + NADPH + H+ (R04536, EC 1.1.1.100). Catalysed by 3-oxoacyl-[acyl-carrier protein] reductase: Tgr7_0904, Tgr7_1835.
Step 11: (3R)-3-Hydroxyoctanoyl-[acyl-carrier protein] <=> trans-Oct-2-enoyl-[acp]. (3R)-3-Hydroxyoctanoyl-[acyl-carrier protein] <=> trans-Oct-2-enoyl-[acp] + H2O (R04537, EC 4.2.1.59). Catalysed by 3-hydroxyacyl-[acyl-carrier protein] dehydratase / trans-2-decenoyl-[acyl-carrier protein] isomerase: Tgr7_2538; 3-hydroxyacyl-[acyl-carrier-protein] dehydratase: Tgr7_1170.
Step 12: trans-Oct-2-enoyl-[acp] <=> Octanoyl-[acp]. Octanoyl-[acp] + NAD+ <=> trans-Oct-2-enoyl-[acp] + NADH + H+ (R04958, EC 1.3.1.9). Catalysed by enoyl-[acyl-carrier protein] reductase I: Tgr7_0946. Alternatively: Octanoyl-[acp] + NADP+ <=> trans-Oct-2-enoyl-[acp] + NADPH + H+ (R04959, EC 1.3.1.10). Catalysed by enoyl-[acyl-carrier protein] reductase I: Tgr7_0946.
Step 13: Octanoyl-[acp] + Malonyl-[acyl-carrier protein] <=> 3-Oxodecanoyl-[acp]. Octanoyl-[acp] + Malonyl-[acyl-carrier protein] <=> 3-Oxodecanoyl-[acp] + CO2 + Acyl-carrier protein (R04960, EC 2.3.1.179). Catalysed by 3-oxoacyl-[acyl-carrier-protein] synthase II: Tgr7_1833.
Step 14: 3-Oxodecanoyl-[acp] <=> (3R)-3-Hydroxydecanoyl-[acyl-carrier protein]. (3R)-3-Hydroxydecanoyl-[acyl-carrier protein] + NADP+ <=> 3-Oxodecanoyl-[acp] + NADPH (R04534, EC 1.1.1.100). Catalysed by 3-oxoacyl-[acyl-carrier protein] reductase: Tgr7_0904, Tgr7_1835.
Step 15: (3R)-3-Hydroxydecanoyl-[acyl-carrier protein] <=> trans-Dec-2-enoyl-[acp]. (3R)-3-Hydroxydecanoyl-[acyl-carrier protein] <=> trans-Dec-2-enoyl-[acp] + H2O (R04535, EC 4.2.1.59). Catalysed by 3-hydroxyacyl-[acyl-carrier protein] dehydratase / trans-2-decenoyl-[acyl-carrier protein] isomerase: Tgr7_2538; 3-hydroxyacyl-[acyl-carrier-protein] dehydratase: Tgr7_1170.
Step 16: trans-Dec-2-enoyl-[acp] <=> Decanoyl-[acp]. Decanoyl-[acp] + NAD+ <=> trans-Dec-2-enoyl-[acp] + NADH + H+ (R04961, EC 1.3.1.9). Catalysed by enoyl-[acyl-carrier protein] reductase I: Tgr7_0946. Alternatively: Decanoyl-[acp] + NADP+ <=> trans-Dec-2-enoyl-[acp] + NADPH + H+ (R04962, EC 1.3.1.10). Catalysed by enoyl-[acyl-carrier protein] reductase I: Tgr7_0946.
Step 17: Decanoyl-[acp] + Malonyl-[acyl-carrier protein] <=> 3-Oxododecanoyl-[acp]. Decanoyl-[acp] + Malonyl-[acyl-carrier protein] <=> 3-Oxododecanoyl-[acp] + CO2 + Acyl-carrier protein (R04963, EC 2.3.1.179). Catalysed by 3-oxoacyl-[acyl-carrier-protein] synthase II: Tgr7_1833.
Step 18: 3-Oxododecanoyl-[acp] <=> (3R)-3-Hydroxydodecanoyl-[acyl-carrier protein]. (3R)-3-Hydroxydodecanoyl-[acyl-carrier protein] + NADP+ <=> 3-Oxododecanoyl-[acp] + NADPH + H+ (R04964, EC 1.1.1.100). Catalysed by 3-oxoacyl-[acyl-carrier protein] reductase: Tgr7_0904, Tgr7_1835.
Step 19: (3R)-3-Hydroxydodecanoyl-[acyl-carrier protein] <=> trans-Dodec-2-enoyl-[acp]. (3R)-3-Hydroxydodecanoyl-[acyl-carrier protein] <=> trans-Dodec-2-enoyl-[acp] + H2O (R04965, EC 4.2.1.59). Catalysed by 3-hydroxyacyl-[acyl-carrier protein] dehydratase / trans-2-decenoyl-[acyl-carrier protein] isomerase: Tgr7_2538; 3-hydroxyacyl-[acyl-carrier-protein] dehydratase: Tgr7_1170.
Step 20: trans-Dodec-2-enoyl-[acp] <=> Dodecanoyl-[acyl-carrier protein]. Dodecanoyl-[acyl-carrier protein] + NAD+ <=> trans-Dodec-2-enoyl-[acp] + NADH + H+ (R04724, EC 1.3.1.9). Catalysed by enoyl-[acyl-carrier protein] reductase I: Tgr7_0946. Alternatively: Dodecanoyl-[acyl-carrier protein] + NADP+ <=> trans-Dodec-2-enoyl-[acp] + NADPH + H+ (R04725, EC 1.3.1.10). Catalysed by enoyl-[acyl-carrier protein] reductase I: Tgr7_0946.
Step 21: Dodecanoyl-[acyl-carrier protein] + Malonyl-[acyl-carrier protein] <=> 3-Oxotetradecanoyl-[acp]. Dodecanoyl-[acyl-carrier protein] + Malonyl-[acyl-carrier protein] <=> 3-Oxotetradecanoyl-[acp] + CO2 + Acyl-carrier protein (R04726, EC 2.3.1.179). Catalysed by 3-oxoacyl-[acyl-carrier-protein] synthase II: Tgr7_1833.
Step 22: 3-Oxotetradecanoyl-[acp] <=> (3R)-3-Hydroxytetradecanoyl-[acyl-carrier protein]. (3R)-3-Hydroxytetradecanoyl-[acyl-carrier protein] + NADP+ <=> 3-Oxotetradecanoyl-[acp] + NADPH + H+ (R04566, EC 1.1.1.100). Catalysed by 3-oxoacyl-[acyl-carrier protein] reductase: Tgr7_0904, Tgr7_1835.
Step 23: (3R)-3-Hydroxytetradecanoyl-[acyl-carrier protein] <=> trans-Tetradec-2-enoyl-[acp]. (3R)-3-Hydroxytetradecanoyl-[acyl-carrier protein] <=> trans-Tetradec-2-enoyl-[acp] + H2O (R04568, EC 4.2.1.59). Catalysed by 3-hydroxyacyl-[acyl-carrier protein] dehydratase / trans-2-decenoyl-[acyl-carrier protein] isomerase: Tgr7_2538; 3-hydroxyacyl-[acyl-carrier-protein] dehydratase: Tgr7_1170.
Step 24: trans-Tetradec-2-enoyl-[acp] <=> Tetradecanoyl-[acp]. Tetradecanoyl-[acp] + NAD+ <=> trans-Tetradec-2-enoyl-[acp] + NADH + H+ (R04966, EC 1.3.1.9). Catalysed by enoyl-[acyl-carrier protein] reductase I: Tgr7_0946. Alternatively: Tetradecanoyl-[acp] + NADP+ <=> trans-Tetradec-2-enoyl-[acp] + NADPH + H+ (R04967, EC 1.3.1.10). Catalysed by enoyl-[acyl-carrier protein] reductase I: Tgr7_0946.
Step 25: Tetradecanoyl-[acp] + Malonyl-[acyl-carrier protein] <=> 3-Oxohexadecanoyl-[acp]. Tetradecanoyl-[acp] + Malonyl-[acyl-carrier protein] <=> 3-Oxohexadecanoyl-[acp] + CO2 + Acyl-carrier protein (R04968, EC 2.3.1.179). Catalysed by 3-oxoacyl-[acyl-carrier-protein] synthase II: Tgr7_1833.
Step 26: 3-Oxohexadecanoyl-[acp] <=> (3R)-3-Hydroxypalmitoyl-[acyl-carrier protein]. (3R)-3-Hydroxypalmitoyl-[acyl-carrier protein] + NADP+ <=> 3-Oxohexadecanoyl-[acp] + NADPH + H+ (R04543, EC 1.1.1.100). Catalysed by 3-oxoacyl-[acyl-carrier protein] reductase: Tgr7_0904, Tgr7_1835.
Step 27: (3R)-3-Hydroxypalmitoyl-[acyl-carrier protein] <=> trans-Hexadec-2-enoyl-[acp]. (3R)-3-Hydroxypalmitoyl-[acyl-carrier protein] <=> trans-Hexadec-2-enoyl-[acp] + H2O (R04544, EC 4.2.1.59). Catalysed by 3-hydroxyacyl-[acyl-carrier protein] dehydratase / trans-2-decenoyl-[acyl-carrier protein] isomerase: Tgr7_2538; 3-hydroxyacyl-[acyl-carrier-protein] dehydratase: Tgr7_1170.
Step 28: trans-Hexadec-2-enoyl-[acp] <=> Hexadecanoyl-[acp]. Hexadecanoyl-[acp] + NAD+ <=> trans-Hexadec-2-enoyl-[acp] + NADH + H+ (R04969, EC 1.3.1.9). Catalysed by enoyl-[acyl-carrier protein] reductase I: Tgr7_0946. Alternatively: Hexadecanoyl-[acp] + NADP+ <=> trans-Hexadec-2-enoyl-[acp] + NADPH + H+ (R04970, EC 1.3.1.10). Catalysed by enoyl-[acyl-carrier protein] reductase I: Tgr7_0946.

Reductive pentose phosphate cycle (Calvin cycle) (module M00165, complete in this genome):
Step 1: CO2 + D-Ribulose 1,5-bisphosphate <=> 3-Phospho-D-glycerate. D-Ribulose 1,5-bisphosphate + CO2 + H2O <=> 2 3-Phospho-D-glycerate (R00024, EC 4.1.1.39). Catalysed by ribulose-bisphosphate carboxylase large chain: Tgr7_3203; ribulose-bisphosphate carboxylase small chain: Tgr7_3202.
Step 2: 3-Phospho-D-glycerate <=> 3-Phospho-D-glyceroyl phosphate. ATP + 3-Phospho-D-glycerate <=> ADP + 3-Phospho-D-glyceroyl phosphate (R01512, EC 2.7.2.3). Catalysed by phosphoglycerate kinase: Tgr7_2891.
Step 3: 3-Phospho-D-glyceroyl phosphate <=> D-Glyceraldehyde 3-phosphate. D-Glyceraldehyde 3-phosphate + Orthophosphate + NAD+ <=> 3-Phospho-D-glyceroyl phosphate + NADH + H+ (R01061, EC 1.2.1.12). Catalysed by glyceraldehyde 3-phosphate dehydrogenase (phosphorylating): Tgr7_2892.
Step 4: D-Glyceraldehyde 3-phosphate <=> Glycerone phosphate (R01015, EC 5.3.1.1). Catalysed by triosephosphate isomerase (TIM): Tgr7_0984.
Step 5: D-Glyceraldehyde 3-phosphate + Glycerone phosphate <=> D-Fructose 1,6-bisphosphate. D-Fructose 1,6-bisphosphate <=> Glycerone phosphate + D-Glyceraldehyde 3-phosphate (R01068, EC 4.1.2.13). Catalysed by fructose-bisphosphate aldolase, class II: Tgr7_2889.
Step 6: D-Fructose 1,6-bisphosphate <=> D-Fructose 6-phosphate. D-Fructose 1,6-bisphosphate + H2O <=> D-Fructose 6-phosphate + Orthophosphate (R00762, EC 3.1.3.11). Catalysed by fructose-1,6-bisphosphatase I: Tgr7_0098, Tgr7_0281.
Step 7: D-Fructose 6-phosphate + D-Glyceraldehyde 3-phosphate <=> D-Erythrose 4-phosphate + D-Xylulose 5-phosphate (R01067, EC 2.2.1.1). Catalysed by transketolase: Tgr7_2893.
Step 8: D-Erythrose 4-phosphate + Glycerone phosphate <=> Sedoheptulose 1,7-bisphosphate. Sedoheptulose 1,7-bisphosphate <=> Glycerone phosphate + D-Erythrose 4-phosphate (R01829, EC 4.1.2.13). Catalysed by fructose-bisphosphate aldolase, class II: Tgr7_2889.
Step 9: From the product of step 7: D-Erythrose 4-phosphate + D-Fructose 6-phosphate <=> Sedoheptulose 7-phosphate + D-Glyceraldehyde 3-phosphate. Sedoheptulose 7-phosphate + D-Glyceraldehyde 3-phosphate <=> D-Erythrose 4-phosphate + D-Fructose 6-phosphate (R08575, EC 2.2.1.2). Catalysed by transaldolase: Tgr7_2719.
Step 10: From the product of step 8: Sedoheptulose 1,7-bisphosphate <=> Sedoheptulose 7-phosphate. Reaction R01845. No gene is listed for this step.
Step 11: Sedoheptulose 7-phosphate + D-Glyceraldehyde 3-phosphate <=> D-Ribose 5-phosphate + D-Xylulose 5-phosphate (R01641, EC 2.2.1.1). Catalysed by transketolase: Tgr7_2893.
Step 12: D-Ribose 5-phosphate <=> D-Ribulose 5-phosphate (R01056, EC 5.3.1.6). Catalysed by ribose 5-phosphate isomerase A: Tgr7_2775.
Step 13: From the product of step 11: D-Xylulose 5-phosphate <=> D-Ribulose 5-phosphate. D-Ribulose 5-phosphate <=> D-Xylulose 5-phosphate (R01529, EC 5.1.3.1). Catalysed by ribulose-phosphate 3-epimerase: Tgr7_2879.
Step 14: D-Ribulose 5-phosphate <=> D-Ribulose 1,5-bisphosphate. ATP + D-Ribulose 5-phosphate <=> ADP + D-Ribulose 1,5-bisphosphate (R01523, EC 2.7.1.19). Catalysed by phosphoribulokinase: Tgr7_3240.

Tetrahydrofolate biosynthesis, GTP => THF (module M00126, complete in this genome):
Step 1: GTP <=> Formamidopyrimidine nucleoside triphosphate. GTP + H2O <=> Formamidopyrimidine nucleoside triphosphate (R00428, EC 3.5.4.16). Catalysed by GTP cyclohydrolase IA: Tgr7_1393; GTP cyclohydrolase IB: Tgr7_0830.
Step 2: Formamidopyrimidine nucleoside triphosphate <=> 2,5-Diaminopyrimidine nucleoside triphosphate. Formamidopyrimidine nucleoside triphosphate + H2O <=> 2,5-Diaminopyrimidine nucleoside triphosphate + Formate (R05046, EC 3.5.4.16). Catalysed by GTP cyclohydrolase IA: Tgr7_1393; GTP cyclohydrolase IB: Tgr7_0830.
Step 3: 2,5-Diaminopyrimidine nucleoside triphosphate <=> 2,5-Diamino-6-(5'-triphosphoryl-3',4'-trihydroxy-2'-oxopentyl)-amino-4-oxopyrimidine (R05048, EC 3.5.4.16). Catalysed by GTP cyclohydrolase IA: Tgr7_1393; GTP cyclohydrolase IB: Tgr7_0830.
Step 4: 2,5-Diamino-6-(5'-triphosphoryl-3',4'-trihydroxy-2'-oxopentyl)-amino-4-oxopyrimidine <=> 7,8-Dihydroneopterin 3'-triphosphate. 7,8-Dihydroneopterin 3'-triphosphate + H2O <=> 2,5-Diamino-6-(5'-triphosphoryl-3',4'-trihydroxy-2'-oxopentyl)-amino-4-oxopyrimidine (R04639, EC 3.5.4.16). Catalysed by GTP cyclohydrolase IA: Tgr7_1393; GTP cyclohydrolase IB: Tgr7_0830.
Step 5: 7,8-Dihydroneopterin 3'-triphosphate <=> Dihydroneopterin phosphate. 7,8-Dihydroneopterin 3'-triphosphate + H2O <=> Dihydroneopterin phosphate + Diphosphate (R04638, EC 3.6.1.67). Catalysed by dihydroneopterin triphosphate diphosphatase: Tgr7_2239.
Step 6: Dihydroneopterin phosphate <=> 7,8-Dihydroneopterin. Reaction R04621. No gene is listed for this step.
Step 7: 7,8-Dihydroneopterin <=> 6-(Hydroxymethyl)-7,8-dihydropterin. 7,8-Dihydroneopterin <=> Glycolaldehyde + 6-(Hydroxymethyl)-7,8-dihydropterin (R03504, EC 4.1.2.25). Catalysed by 7,8-dihydroneopterin aldolase/epimerase/oxygenase: Tgr7_0326.
Step 8: 6-(Hydroxymethyl)-7,8-dihydropterin <=> 6-Hydroxymethyl-7,8-dihydropterin diphosphate. ATP + 6-(Hydroxymethyl)-7,8-dihydropterin <=> AMP + 6-Hydroxymethyl-7,8-dihydropterin diphosphate (R03503, EC 2.7.6.3). Catalysed by 2-amino-4-hydroxy-6-hydroxymethyldihydropteridine diphosphokinase: Tgr7_0327, Tgr7_0881.
Step 9: From the product of step 7: 6-(Hydroxymethyl)-7,8-dihydropterin <=> Dihydropteroate. 6-(Hydroxymethyl)-7,8-dihydropterin + 4-Aminobenzoate <=> Dihydropteroate + H2O (R03066, EC 2.5.1.15). Catalysed by dihydropteroate synthase: Tgr7_0982.
Step 10: From the product of step 8: 6-Hydroxymethyl-7,8-dihydropterin diphosphate <=> Dihydropteroate. 6-Hydroxymethyl-7,8-dihydropterin diphosphate + 4-Aminobenzoate <=> Diphosphate + Dihydropteroate (R03067, EC 2.5.1.15). Catalysed by dihydropteroate synthase: Tgr7_0982.
Step 11: Dihydropteroate <=> Dihydrofolate. ATP + Dihydropteroate + L-Glutamate <=> ADP + Orthophosphate + Dihydrofolate (R02237, EC 6.3.2.12, 6.3.2.17). Catalysed by dihydrofolate synthase / folylpolyglutamate synthase: Tgr7_1256.
Step 12: Dihydrofolate <=> Tetrahydrofolate. Tetrahydrofolate + NAD+ <=> Dihydrofolate + NADH + H+ (R00936, EC 1.5.1.3). Catalysed by dihydrofolate reductase: Tgr7_2748. Alternatively: Tetrahydrofolate + NADP+ <=> Dihydrofolate + NADPH + H+ (R00939, EC 1.5.1.3). Catalysed by dihydrofolate reductase: Tgr7_2748.

De novo purine biosynthesis, PRPP + glutamine => IMP (module M00048, complete in this genome):
Step 1: 5-Phospho-alpha-D-ribose 1-diphosphate + L-Glutamine <=> 5-Phosphoribosylamine. 5-Phosphoribosylamine + Diphosphate + L-Glutamate <=> L-Glutamine + 5-Phospho-alpha-D-ribose 1-diphosphate + H2O (R01072, EC 2.4.2.14). Catalysed by amidophosphoribosyltransferase: Tgr7_1259.
Step 2: 5-Phosphoribosylamine <=> 5'-Phosphoribosylglycinamide. ATP + 5-Phosphoribosylamine + Glycine <=> ADP + Orthophosphate + 5'-Phosphoribosylglycinamide (R04144, EC 6.3.4.13). Catalysed by phosphoribosylamine---glycine ligase: Tgr7_0360.
Step 3: 5'-Phosphoribosylglycinamide <=> 5'-Phosphoribosyl-N-formylglycinamide. 10-Formyltetrahydrofolate + 5'-Phosphoribosylglycinamide <=> Tetrahydrofolate + 5'-Phosphoribosyl-N-formylglycinamide (R04325, EC 2.1.2.2). Catalysed by phosphoribosylglycinamide formyltransferase 1: Tgr7_2254. Alternatively: Formate + ATP + 5'-Phosphoribosylglycinamide <=> ADP + Orthophosphate + 5'-Phosphoribosyl-N-formylglycinamide (R06974, EC 6.3.1.21). Catalysed by phosphoribosylglycinamide formyltransferase 2: Tgr7_3291.
Step 4: 5'-Phosphoribosyl-N-formylglycinamide <=> 2-(Formamido)-N1-(5'-phosphoribosyl)acetamidine. ATP + 5'-Phosphoribosyl-N-formylglycinamide + L-Glutamine + H2O <=> ADP + Orthophosphate + 2-(Formamido)-N1-(5'-phosphoribosyl)acetamidine + L-Glutamate (R04463, EC 6.3.5.3). Catalysed by phosphoribosylformylglycinamidine synthase: Tgr7_1501.
Step 5: 2-(Formamido)-N1-(5'-phosphoribosyl)acetamidine <=> Aminoimidazole ribotide. ATP + 2-(Formamido)-N1-(5'-phosphoribosyl)acetamidine <=> ADP + Orthophosphate + Aminoimidazole ribotide (R04208, EC 6.3.3.1). Catalysed by phosphoribosylformylglycinamidine cyclo-ligase: Tgr7_2253.
Step 6: Aminoimidazole ribotide <=> 5-Carboxyamino-1-(5-phospho-D-ribosyl)imidazole. ATP + Aminoimidazole ribotide + HCO3- <=> ADP + Orthophosphate + 5-Carboxyamino-1-(5-phospho-D-ribosyl)imidazole (R07404, EC 6.3.4.18). Catalysed by 5-(carboxyamino)imidazole ribonucleotide synthase: Tgr7_2884.
Step 7: 5-Carboxyamino-1-(5-phospho-D-ribosyl)imidazole <=> 1-(5-Phospho-D-ribosyl)-5-amino-4-imidazolecarboxylate (R07405, EC 5.4.99.18). Catalysed by 5-(carboxyamino)imidazole ribonucleotide mutase: Tgr7_2885.
Step 8: 1-(5-Phospho-D-ribosyl)-5-amino-4-imidazolecarboxylate <=> 1-(5'-Phosphoribosyl)-5-amino-4-(N-succinocarboxamide)-imidazole. ATP + 1-(5-Phospho-D-ribosyl)-5-amino-4-imidazolecarboxylate + L-Aspartate <=> ADP + Orthophosphate + 1-(5'-Phosphoribosyl)-5-amino-4-(N-succinocarboxamide)-imidazole (R04591, EC 6.3.2.6). Catalysed by phosphoribosylaminoimidazole-succinocarboxamide synthase: Tgr7_2886.
Step 9: 1-(5'-Phosphoribosyl)-5-amino-4-(N-succinocarboxamide)-imidazole <=> 1-(5'-Phosphoribosyl)-5-amino-4-imidazolecarboxamide. 1-(5'-Phosphoribosyl)-5-amino-4-(N-succinocarboxamide)-imidazole <=> Fumarate + 1-(5'-Phosphoribosyl)-5-amino-4-imidazolecarboxamide (R04559, EC 4.3.2.2). Catalysed by adenylosuccinate lyase: Tgr7_1849.
Step 10: 1-(5'-Phosphoribosyl)-5-amino-4-imidazolecarboxamide <=> 1-(5'-Phosphoribosyl)-5-formamido-4-imidazolecarboxamide. 10-Formyltetrahydrofolate + 1-(5'-Phosphoribosyl)-5-amino-4-imidazolecarboxamide <=> Tetrahydrofolate + 1-(5'-Phosphoribosyl)-5-formamido-4-imidazolecarboxamide (R04560, EC 2.1.2.3). Catalysed by phosphoribosylaminoimidazolecarboxamide formyltransferase / IMP cyclohydrolase: Tgr7_0361.
Step 11: 1-(5'-Phosphoribosyl)-5-formamido-4-imidazolecarboxamide <=> IMP. IMP + H2O <=> 1-(5'-Phosphoribosyl)-5-formamido-4-imidazolecarboxamide (R01127, EC 3.5.4.10). Catalysed by phosphoribosylaminoimidazolecarboxamide formyltransferase / IMP cyclohydrolase: Tgr7_0361.

Pentose phosphate pathway (Pentose phosphate cycle) (module M00004, complete in this genome):
Step 1: beta-D-Glucose 6-phosphate <=> D-Glucono-1,5-lactone 6-phosphate. beta-D-Glucose 6-phosphate + NADP+ <=> D-Glucono-1,5-lactone 6-phosphate + NADPH + H+ (R02736, EC 1.1.1.363, 1.1.1.49). Catalysed by glucose-6-phosphate 1-dehydrogenase: Tgr7_0872. Alternatively: beta-D-Glucose 6-phosphate + NAD+ <=> D-Glucono-1,5-lactone 6-phosphate + NADH + H+ (R10907, EC 1.1.1.363). Catalysed by glucose-6-phosphate 1-dehydrogenase: Tgr7_0872.
Step 2: D-Glucono-1,5-lactone 6-phosphate <=> 6-Phospho-D-gluconate. D-Glucono-1,5-lactone 6-phosphate + H2O <=> 6-Phospho-D-gluconate (R02035, EC 3.1.1.31). Catalysed by 6-phosphogluconolactonase: Tgr7_2720.
Step 3: 6-Phospho-D-gluconate <=> D-Ribulose 5-phosphate. 6-Phospho-D-gluconate + NADP+ <=> D-Ribulose 5-phosphate + CO2 + NADPH + H+ (R01528, EC 1.1.1.44). Catalysed by 6-phosphogluconate dehydrogenase: Tgr7_0873. Alternatively: 6-Phospho-D-gluconate + NAD+ <=> D-Ribulose 5-phosphate + CO2 + NADH + H+ (R10221, EC 1.1.1.343). Catalysed by 6-phosphogluconate dehydrogenase: Tgr7_0873.
Step 4: D-Ribulose 5-phosphate <=> D-Xylulose 5-phosphate. Reaction R01529 (Tgr7_2879), as in step 13 of module M00165.
Step 5: From the product of step 3: D-Ribulose 5-phosphate <=> D-Ribose 5-phosphate. Reaction R01056 (Tgr7_2775), as in step 12 of module M00165.
Step 6: D-Ribose 5-phosphate + D-Xylulose 5-phosphate <=> Sedoheptulose 7-phosphate + D-Glyceraldehyde 3-phosphate. Reaction R01641 (Tgr7_2893), as in step 11 of module M00165.
Step 7: Sedoheptulose 7-phosphate + D-Glyceraldehyde 3-phosphate <=> D-Erythrose 4-phosphate + D-Fructose 6-phosphate. Reaction R08575 (Tgr7_2719), as in step 9 of module M00165.
Step 8: D-Erythrose 4-phosphate + D-Xylulose 5-phosphate <=> D-Fructose 6-phosphate + D-Glyceraldehyde 3-phosphate. Reaction R01067 (Tgr7_2893), as in step 7 of module M00165.
Step 9: D-Fructose 6-phosphate <=> alpha-D-Glucose 6-phosphate. alpha-D-Glucose 6-phosphate <=> D-Fructose 6-phosphate (R13199, EC 5.3.1.9). Catalysed by glucose-6-phosphate isomerase: Tgr7_0871.
Step 10: alpha-D-Glucose 6-phosphate <=> beta-D-Glucose 6-phosphate (R02739, EC 5.1.3.15, 5.3.1.9). Catalysed by glucose-6-phosphate 1-epimerase: Tgr7_2611; glucose-6-phosphate isomerase: Tgr7_0871.

Citrate cycle (TCA cycle, Krebs cycle) (module M00009, complete in this genome):
Step 1: Acetyl-CoA + Oxaloacetate <=> Citrate. Citrate + CoA <=> Acetyl-CoA + H2O + Oxaloacetate (R00351, EC 2.3.3.1, 2.3.3.5). Catalysed by citrate synthase: Tgr7_1301; 2-methylcitrate synthase: Tgr7_1508.
Step 2: Citrate <=> Isocitrate. Citrate <=> cis-Aconitate + H2O (R01325, EC 4.2.1.3). Catalysed by aconitate hydratase A / 2-methylisocitrate dehydratase: Tgr7_1844. Then: Isocitrate <=> cis-Aconitate + H2O (R01900, EC 4.2.1.3). Catalysed by aconitate hydratase A / 2-methylisocitrate dehydratase: Tgr7_1844. Alternatively: Citrate <=> Isocitrate (R01324, EC 4.2.1.3). Catalysed by aconitate hydratase A / 2-methylisocitrate dehydratase: Tgr7_1844.
Step 3: Isocitrate <=> 2-Oxoglutarate. Isocitrate + NADP+ <=> Oxalosuccinate + NADPH + H+ (R01899, EC 1.1.1.42). Catalysed by isocitrate dehydrogenase: Tgr7_1840. Then: Oxalosuccinate <=> 2-Oxoglutarate + CO2 (R00268, EC 1.1.1.42). Catalysed by isocitrate dehydrogenase: Tgr7_1840. Alternatively: Isocitrate + NADP+ <=> 2-Oxoglutarate + CO2 + NADPH + H+ (R00267, EC 1.1.1.42). Catalysed by isocitrate dehydrogenase: Tgr7_1840.
Step 4: 2-Oxoglutarate + Enzyme N6-(lipoyl)lysine => [Dihydrolipoyllysine-residue succinyltransferase] S-succinyldihydrolipoyllysine. 2-Oxoglutarate + Thiamin diphosphate <=> 3-Carboxy-1-hydroxypropyl-ThPP + CO2 (R00621, EC 1.2.4.2). Catalysed by 2-oxoglutarate dehydrogenase E1 component: Tgr7_0079. Then: 3-Carboxy-1-hydroxypropyl-ThPP + Enzyme N6-(lipoyl)lysine <=> [Dihydrolipoyllysine-residue succinyltransferase] S-succinyldihydrolipoyllysine + Thiamin diphosphate (R03316, EC 1.2.4.2). Catalysed by 2-oxoglutarate dehydrogenase E1 component: Tgr7_0079. Alternatively: 2-Oxoglutarate + Enzyme N6-(lipoyl)lysine <=> [Dihydrolipoyllysine-residue succinyltransferase] S-succinyldihydrolipoyllysine + CO2 (R01700, EC 1.2.4.2). Catalysed by 2-oxoglutarate dehydrogenase E1 component: Tgr7_0079.
Step 5: [Dihydrolipoyllysine-residue succinyltransferase] S-succinyldihydrolipoyllysine => Succinyl-CoA + Enzyme N6-(dihydrolipoyl)lysine. Succinyl-CoA + Enzyme N6-(dihydrolipoyl)lysine <=> CoA + [Dihydrolipoyllysine-residue succinyltransferase] S-succinyldihydrolipoyllysine (R02570, EC 2.3.1.61). Catalysed by 2-oxoglutarate dehydrogenase E2 component (dihydrolipoamide succinyltransferase): Tgr7_0078.
Step 6: Enzyme N6-(dihydrolipoyl)lysine <=> Enzyme N6-(lipoyl)lysine. Enzyme N6-(dihydrolipoyl)lysine + NAD+ <=> Enzyme N6-(lipoyl)lysine + NADH + H+ (R07618, EC 1.8.1.4). Catalysed by dihydrolipoyl dehydrogenase: Tgr7_0145, Tgr7_2256, Tgr7_2454.
Step 7: Succinyl-CoA <=> Succinate. ATP + Succinate + CoA <=> ADP + Orthophosphate + Succinyl-CoA (R00405, EC 6.2.1.5). Catalysed by succinyl-CoA synthetase alpha subunit: Tgr7_0810; succinyl-CoA synthetase beta subunit: Tgr7_0808.
Step 8: Succinate <=> Fumarate. Quinone + Succinate <=> Hydroquinone + Fumarate (R02164, EC 1.3.5.1). Catalysed by succinate dehydrogenase flavoprotein subunit: Tgr7_1467; succinate dehydrogenase iron-sulfur subunit: Tgr7_1481; succinate dehydrogenase cytochrome b subunit: Tgr7_1465; succinate dehydrogenase membrane anchor subunit: Tgr7_1466.
Step 9: Fumarate <=> (S)-Malate. (S)-Malate <=> Fumarate + H2O (R01082, EC 4.2.1.2). Catalysed by fumarate hydratase, class II: Tgr7_1848.
Step 10: (S)-Malate <=> Oxaloacetate. (S)-Malate + NAD+ <=> Oxaloacetate + NADH + H+ (R00342, EC 1.1.1.37). Catalysed by malate dehydrogenase: Tgr7_2971.

Valine/isoleucine biosynthesis, pyruvate => valine / 2-oxobutanoate => isoleucine (module M00019, complete in this genome):
Step 1: Pyruvate <=> (S)-2-Acetolactate. (S)-2-Acetolactate + CO2 <=> 2 Pyruvate (R00226, EC 2.2.1.6). Catalysed by acetolactate synthase I/II/III large subunit: Tgr7_2158; acetolactate synthase I/III small subunit: Tgr7_2157.
Step 2: (S)-2-Acetolactate <=> 3-Hydroxy-3-methyl-2-oxobutanoic acid (R05071, EC 1.1.1.86). Catalysed by ketol-acid reductoisomerase: Tgr7_2156.
Step 3: 3-Hydroxy-3-methyl-2-oxobutanoic acid => (R)-2,3-Dihydroxy-3-methylbutanoate. (R)-2,3-Dihydroxy-3-methylbutanoate + NADP+ <=> 3-Hydroxy-3-methyl-2-oxobutanoic acid + NADPH + H+ (R04440, EC 1.1.1.86). Catalysed by ketol-acid reductoisomerase: Tgr7_2156.
Alternative to steps 2-3: (S)-2-Acetolactate => (R)-2,3-Dihydroxy-3-methylbutanoate. (R)-2,3-Dihydroxy-3-methylbutanoate + NADP+ <=> (S)-2-Acetolactate + NADPH + H+ (R04439, EC 1.1.1.86). Catalysed by ketol-acid reductoisomerase: Tgr7_2156.
Step 4: (R)-2,3-Dihydroxy-3-methylbutanoate <=> 3-Methyl-2-oxobutanoic acid. (R)-2,3-Dihydroxy-3-methylbutanoate <=> 3-Methyl-2-oxobutanoic acid + H2O (R04441, EC 4.2.1.9). Catalysed by dihydroxy-acid dehydratase: Tgr7_0578.
Step 5: 3-Methyl-2-oxobutanoic acid <=> L-Valine. L-Valine + 2-Oxoglutarate <=> 3-Methyl-2-oxobutanoic acid + L-Glutamate (R01214, EC 2.6.1.42). Catalysed by branched-chain amino acid aminotransferase: Tgr7_0464.
Step 6: New starting compound: 2-Oxobutanoate <=> (S)-2-Aceto-2-hydroxybutanoate. Pyruvate + 2-Oxobutanoate <=> (S)-2-Aceto-2-hydroxybutanoate + CO2 (R08648, EC 2.2.1.6). Catalysed by acetolactate synthase I/II/III large subunit: Tgr7_2158; acetolactate synthase I/III small subunit: Tgr7_2157.
Step 7: (S)-2-Aceto-2-hydroxybutanoate <=> (R)-3-Hydroxy-3-methyl-2-oxopentanoate (R05069, EC 1.1.1.86). Catalysed by ketol-acid reductoisomerase: Tgr7_2156.
Step 8: (R)-3-Hydroxy-3-methyl-2-oxopentanoate => (R)-2,3-Dihydroxy-3-methylpentanoate. (R)-2,3-Dihydroxy-3-methylpentanoate + NADP+ <=> (R)-3-Hydroxy-3-methyl-2-oxopentanoate + NADPH + H+ (R05068, EC 1.1.1.86). Catalysed by ketol-acid reductoisomerase: Tgr7_2156.
Step 9: (R)-2,3-Dihydroxy-3-methylpentanoate <=> (S)-3-Methyl-2-oxopentanoic acid. (R)-2,3-Dihydroxy-3-methylpentanoate <=> (S)-3-Methyl-2-oxopentanoic acid + H2O (R05070, EC 4.2.1.9). Catalysed by dihydroxy-acid dehydratase: Tgr7_0578.
Step 10: (S)-3-Methyl-2-oxopentanoic acid <=> L-Isoleucine. L-Isoleucine + 2-Oxoglutarate <=> (S)-3-Methyl-2-oxopentanoic acid + L-Glutamate (R02199, EC 2.6.1.42). Catalysed by branched-chain amino acid aminotransferase: Tgr7_0464.

Heme biosynthesis, plants and bacteria, glutamate => heme (module M00121, complete in this genome):
Step 1: L-Glutamate <=> L-Glutamyl-tRNA(Glu). tRNA(Glu) + L-Glutamate + ATP <=> L-Glutamyl-tRNA(Glu) + Diphosphate + AMP (R05578, EC 6.1.1.17, 6.1.1.24). Catalysed by glutamyl-tRNA synthetase: Tgr7_1579; nondiscriminating glutamyl-tRNA synthetase: Tgr7_0935.
Step 2: L-Glutamyl-tRNA(Glu) <=> (S)-4-Amino-5-oxopentanoate. L-Glutamyl-tRNA(Glu) + NADPH + H+ <=> (S)-4-Amino-5-oxopentanoate + tRNA(Glu) + NADP+ (R04109, EC 1.2.1.70). Catalysed by glutamyl-tRNA reductase: Tgr7_0523.
Step 3: (S)-4-Amino-5-oxopentanoate <=> 5-Aminolevulinate. 5-Aminolevulinate <=> (S)-4-Amino-5-oxopentanoate (R02272, EC 5.4.3.8). Catalysed by glutamate-1-semialdehyde 2,1-aminomutase: Tgr7_2421.
Step 4: 5-Aminolevulinate <=> Porphobilinogen. 2 5-Aminolevulinate <=> Porphobilinogen + 2 H2O (R00036, EC 4.2.1.24). Catalysed by porphobilinogen synthase: Tgr7_0118.
Step 5: Porphobilinogen <=> Hydroxymethylbilane. 4 Porphobilinogen + H2O <=> Hydroxymethylbilane + 4 Ammonia (R00084, EC 2.5.1.61). Catalysed by hydroxymethylbilane synthase: Tgr7_0029.
Step 6: Hydroxymethylbilane <=> Uroporphyrinogen III. Hydroxymethylbilane <=> Uroporphyrinogen III + H2O (R03165, EC 4.2.1.75). Catalysed by uroporphyrinogen-III synthase: Tgr7_0028.
Step 7: Uroporphyrinogen III <=> Coproporphyrinogen III. Uroporphyrinogen III <=> Coproporphyrinogen III + 4 CO2 (R03197, EC 4.1.1.37). Catalysed by uroporphyrinogen decarboxylase: Tgr7_3020.
Step 8: Coproporphyrinogen III <=> Protoporphyrinogen IX. Coproporphyrinogen III + Oxygen <=> Protoporphyrinogen IX + 2 CO2 + 2 H2O (R03220, EC 1.3.3.3). Catalysed by coproporphyrinogen III oxidase: Tgr7_0116. Alternatively: Coproporphyrinogen III + 2 S-Adenosyl-L-methionine <=> Protoporphyrinogen IX + 2 CO2 + 2 L-Methionine + 2 5'-Deoxyadenosine (R06895, EC 1.3.98.3). Catalysed by oxygen-independent coproporphyrinogen III oxidase: Tgr7_1237.
Step 9: Protoporphyrinogen IX <=> Protoporphyrin. Protoporphyrinogen IX + 3 Acceptor <=> Protoporphyrin + 3 Reduced acceptor (R12605, EC 1.3.99.-). Catalysed by protoporphyrinogen IX oxidase: Tgr7_2413.
Step 10: Protoporphyrin <=> Heme. Protoporphyrin + Fe2+ <=> Heme + 2 H+ (R00310, EC 4.98.1.1). Catalysed by protoporphyrin/coproporphyrin ferrochelatase: Tgr7_0266.
